Propanoate metabolism in Acinetobacter baumannii Naval 113
Subsystem of AGORA2 Acinetobacter baumannii Naval 113, a genome-scale metabolic model of Acinetobacter baumannii Naval 113, version 2.01. It holds 8 reactions and 10 genes.

- Acetoacetate + ATP + CoA => Acetoacetyl-CoA + AMP + Diphosphate in the cytosol. Acetoacetyl Coenzyme A:Acetate Coa-Transferase (EC 6.2.1.16), encoded by (ACINNAV113_RS06670 or ACINNAV113_RS14985) or ((ACINNAV113_RS21485 or ACINNAV113_RS06670 or ACINNAV113_RS14985) and unknown gene). Rhea 16120; KEGG R01357; MetaNetX MNXR95136.
- ATP + CoA + Propionate => ADP + phosphate + Propanoyl-CoA in the cytosol. Acetate Coenzyme A Ligase (ADP-Forming) (EC 6.2.1.13), encoded by ACINNAV113_RS19120 and unknown gene. MetaNetX MNXR95221.
- H2O + Oxaloacetate + Propanoyl-CoA => 2-methylcitrate(3-) + CoA + H+ in the cytosol. 2-Methylcitrate Synthase (EC 2.3.3.5), encoded by ACINNAV113_RS16620. Rhea 23783; KEGG R00931; MetaNetX MNXR101417.
- 2-methylcitrate(3-) => (Z)-but-2-ene-1,2,3-tricarboxylate + H2O in the cytosol. 2-methylcitrate dehydratase (EC 4.2.1.79), encoded by ACINNAV113_RS16615. MetaNetX MNXR33677.
- (Z)-but-2-ene-1,2,3-tricarboxylate + H2O <=> (2S,3R)-3-hydroxybutane-1,2,3-tricarboxylate in the cytosol. 2-Methylisocitrate Dehydratase (EC 4.2.1.99), encoded by ACINNAV113_RS05575. MetaNetX MNXR3548.
- (2S,3R)-3-hydroxybutane-1,2,3-tricarboxylate <=> Pyruvate + Succinate in the cytosol. methylisocitrate lyase (EC 4.1.3.30), encoded by ACINNAV113_RS16625. MetaNetX MNXR3442.
- phosphate + Propanoyl-CoA => CoA + Propanoyl phosphate in the cytosol. Phosphate acetyltransferase (EC 2.3.1.8), encoded by ACINNAV113_RS07080. MetaNetX MNXR4501.
- ADP + Propanoyl phosphate <=> ATP + Propionate in the cytosol. Propionate kinase (EC 2.7.2.1), encoded by ACINNAV113_RS07085. MetaNetX MNXR4375.

Genes: ACINNAV113_RS06670, ACINNAV113_RS14985, ACINNAV113_RS21485, ACINNAV113_RS19120, ACINNAV113_RS16615, ACINNAV113_RS16625, ACINNAV113_RS16620, ACINNAV113_RS05575, ACINNAV113_RS07085, ACINNAV113_RS07080